Lactobacillus aviarius strain UMNLAv9 (Tjmoutinho/Lactobacillus): Pyrimidine metabolism
Organism: Ligilactobacillus aviarius
34 reactions and 30 genes.
The model file names no subsystems; reactions are grouped by the subsystem or pathway that their identifiers have in BiGG, VMH, KEGG or MetaCyc, so a group may be only a fragment of its pathway.

- ATP + CMP + H+ ⇌ ADP + CDP in the cytosol. ATP:CMP phosphotransferase (EC 2.7.4.14, 2.7.4.25), encoded by 1606__SBML_DOT3SBML_DOT__peg_._816.
- CDP + trdrd → H2O + dCDP + trdox in the cytosol. 2'-Deoxycytidine diphosphate:oxidized-thioredoxin 2'-oxidoreductase (EC 1.17.4.1), encoded by 1606__SBML_DOT3SBML_DOT__peg_._1032 and 1606__SBML_DOT3SBML_DOT__peg_._1033 and 1606__SBML_DOT3SBML_DOT__peg_._1034.
- ATP + H+ + dCMP ⇌ ADP + dCDP in the cytosol. ATP:dCMP phosphotransferase (EC 2.7.4.14, 2.7.4.25), encoded by 1606__SBML_DOT3SBML_DOT__peg_._816.
- NADPH + H+ + trdox ⇌ NADP + trdrd in the cytosol. NADPH:oxidized-thioredoxin oxidoreductase (EC 1.6.4.5, 1.8.1.9), encoded by 1606__SBML_DOT3SBML_DOT__peg_._1213 or 1606__SBML_DOT3SBML_DOT__peg_._6.
- UDP + trdrd → H2O + dUDP + trdox in the cytosol. 2'-Deoxyuridine 5'-diphosphate:oxidized-thioredoxin 2'-oxidoreductase (EC 1.17.4.1), encoded by 1606__SBML_DOT3SBML_DOT__peg_._1032 and 1606__SBML_DOT3SBML_DOT__peg_._1033 and 1606__SBML_DOT3SBML_DOT__peg_._1034.
- ATP + H+ + dUMP ⇌ ADP + dUDP in the cytosol. ATP:dUMP phosphotransferase (EC 2.7.4.4, 2.7.4.9), encoded by 1606__SBML_DOT3SBML_DOT__peg_._1376.
- CTP + trdrd → H2O + dCTP + trdox in the cytosol. 2'-Deoxyuridine 5'-triphosphate:oxydized-thioredoxin 2'-oxidoreductase (EC 1.17.4.2), no gene assigned.
- H2O + H+ + dCMP → NH3 + dUMP in the cytosol. dCMP aminohydrolase (EC 3.5.4.12), encoded by 1606__SBML_DOT3SBML_DOT__peg_._921.
- ATP + Deoxyuridine ⇌ ADP + H+ + dUMP in the cytosol. ATP:deoxyuridine 5'-phosphotransferase (EC 2.7.1.21), encoded by 1606__SBML_DOT3SBML_DOT__peg_._615.
- 5-10-Methylenetetrahydrofolate + dUMP → dTMP + Dihydrofolate in the cytosol. 5,10-Methylenetetrahydrofolate:dUMP C-methyltransferase (EC 2.1.1.45), encoded by 1606__SBML_DOT3SBML_DOT__peg_._825.
- ATP + Thymidine ⇌ ADP + H+ + dTMP in the cytosol. ATP:thymidine 5'-phosphotransferase (EC 2.7.1.21), encoded by 1606__SBML_DOT3SBML_DOT__peg_._615.
- ATP + H+ + dTMP ⇌ ADP + dTDP in the cytosol. ATP:dTMP phosphotransferase (EC 2.7.4.12, 2.7.4.13, 2.7.4.9), encoded by 1606__SBML_DOT3SBML_DOT__peg_._1043.
- PRPP + Orotate → PPi + H+ + Orotidylic acid in the cytosol. Orotidine-5'-phosphate:diphosphate phospho-alpha-D-ribosyl-transferase (EC 2.4.2.10), encoded by 1606__SBML_DOT3SBML_DOT__peg_._751 or 1606__SBML_DOT3SBML_DOT__peg_._736.
- H+ + Orotidylic acid → CO2 + UMP in the cytosol. orotidine-5'-phosphate carboxy-lyase (UMP-forming) (EC 4.1.1.23), encoded by 1606__SBML_DOT3SBML_DOT__peg_._750.
- GTP + Uridine ⇌ GDP + H+ + UMP in the cytosol. GTP:uridine 5'-phosphotransferase (EC 2.7.1.48), encoded by 1606__SBML_DOT3SBML_DOT__peg_._767.
- ATP + H+ + UMP ⇌ ADP + UDP in the cytosol. ATP:UMP phosphotransferase (EC 2.7.4.14, 2.7.4.22, 2.7.4.4), encoded by (1606__SBML_DOT3SBML_DOT__peg_._1186 or 1606__SBML_DOT3SBML_DOT__peg_._71) or 1606__SBML_DOT3SBML_DOT__peg_._1376.
- ATP + Uridine ⇌ ADP + H+ + UMP in the cytosol. ATP:uridine 5'-phosphotransferase (EC 2.7.1.48), encoded by 1606__SBML_DOT3SBML_DOT__peg_._767.
- ITP + Uridine ⇌ H+ + IDP + UMP in the cytosol. ITP:uridine 5'-phosphotransferase (EC 2.7.1.48), encoded by 1606__SBML_DOT3SBML_DOT__peg_._767.
- ITP + Cytidine ⇌ CMP + H+ + IDP in the cytosol. ITP:cytidine 5'-phosphotransferase (EC 2.7.1.48), encoded by 1606__SBML_DOT3SBML_DOT__peg_._816.
- H2O + S-Dihydroorotate ⇌ H+ + N-Carbamoyl-L-aspartate in the cytosol. (S)-Dihydroorotate amidohydrolase (EC 3.5.2.3), encoded by 1606__SBML_DOT3SBML_DOT__peg_._746.
- GTP + Cytidine ⇌ GDP + CMP + H+ in the cytosol. GTP:cytidine 5'-phosphotransferase (EC 2.7.1.-, 2.7.1.48), encoded by 1606__SBML_DOT3SBML_DOT__peg_._767.
- H2O + 2',3'-Cyclic CMP → H+ + 3'-CMP in the cytosol. 2',3'-Cyclic CMP 3'-nucleotidohydrolase (EC 3.1.4.16), encoded by 1606__SBML_DOT3SBML_DOT__peg_._1099.
- H2O + 2',3'-Cyclic UMP → H+ + 3'-UMP in the cytosol. 2',3'-Cyclic UMP 3'-nucleotidohydrolase (EC 3.1.4.16), encoded by 1606__SBML_DOT3SBML_DOT__peg_._1099.
- Uracil + ribose-5-phosphate → H2O + Pseudouridine 5'-phosphate in the cytosol. uracil hydro-lyase (adding D-ribose 5-phosphate;pseudouridine-5'-phosphate-forming) (EC 3.2.-.-, 4.2.1.70), encoded by 1606__SBML_DOT3SBML_DOT__peg_._357 and 1606__SBML_DOT3SBML_DOT__peg_._743 and 1606__SBML_DOT3SBML_DOT__peg_._811.
- Uracil + PRPP → PPi + H+ + UMP in the cytosol. UMP:diphosphate phospho-alpha-D-ribosyltransferase (EC 2.4.2.9), encoded by 1606__SBML_DOT3SBML_DOT__peg_._611 and 1606__SBML_DOT3SBML_DOT__peg_._744.
- H2O + ATP + L-Glutamine + UTP → ADP + Phosphate + L-Glutamate + CTP + 2 H+ in the cytosol. UTP:L-glutamine amido-ligase (ADP-forming) (EC 6.3.4.2), encoded by 1606__SBML_DOT3SBML_DOT__peg_._13.
- ATP + NH3 + UTP ⇌ ADP + Phosphate + CTP + 2 H+ in the cytosol. UTP:ammonia ligase(ADP-forming) (EC 6.3.4.2), encoded by 1606__SBML_DOT3SBML_DOT__peg_._13.
- H2O + 2 ATP + L-Glutamine + H2CO3 → 2 ADP + Phosphate + L-Glutamate + 2 H+ + Carbamoylphosphate in the cytosol. hydrogen-carbonate:L-glutamine amido-ligase (ADP-forming, carbamate-phosphorylating) (EC 6.3.5.5), encoded by 1606__SBML_DOT3SBML_DOT__peg_._747 and 1606__SBML_DOT3SBML_DOT__peg_._748.
- L-Aspartate + Carbamoylphosphate → Phosphate + H+ + N-Carbamoyl-L-aspartate in the cytosol. Carbamoyl-phosphate:L-aspartate carbamoyltransferase (EC 2.1.3.2), encoded by 1606__SBML_DOT3SBML_DOT__peg_._745.
- ATP + Cytidine ⇌ ADP + CMP + H+ in the cytosol. ATP:cytidine 5'-phosphotransferase (EC 2.7.1.-, 2.7.1.213, 2.7.1.48), encoded by 1606__SBML_DOT3SBML_DOT__peg_._767.
- UTP + Cytidine ⇌ UDP + CMP + H+ in the cytosol. UTP:cytidine 5'-phosphotransferase (EC 2.7.1.48), encoded by 1606__SBML_DOT3SBML_DOT__peg_._767.
- H2O + H+ + Deoxycytidine → NH3 + Deoxyuridine in the cytosol. Deoxycytidine aminohydrolase (EC 3.5.4.14, 3.5.4.5), encoded by 1606__SBML_DOT3SBML_DOT__peg_._688.
- H2O + H+ + Cytidine → NH3 + Uridine in the cytosol. Cytidine aminohydrolase (EC 3.5.4.5), encoded by 1606__SBML_DOT3SBML_DOT__peg_._688.
- H2O + dUTP → PPi + 2 H+ + dUMP in the cytosol. dUTP nucleotidohydrolase (EC 3.6.1.19, 3.6.1.23), encoded by 1606__SBML_DOT3SBML_DOT__peg_._1148.